A KEGG organism pathway
Organism: Acinetobacter baumannii BJAB0868 (Prokaryotes > Bacteria > other Gammaproteobacteria > Acinetobacter)
The steps and any description are KEGG's general ones. This genome's genes are matched to them by orthology.

Genes
* BJAB0868_01222: DNA polymerase III, epsilon subunit-related 3'-5' exonuclease [K14159; EC 3.1.26.4, 2.7.7.7]
* BJAB0868_01619: DNA polymerase III, alpha subunit [K02337; EC 2.7.7.7]
* BJAB0868_02288: DNA polymerase III, gamma/tau subunits [K02343; EC 2.7.7.7]
* BJAB0868_01728: ATPase involved in DNA replication [K02341; EC 2.7.7.7]
* BJAB0868_00596: DNA polymerase III, delta subunit [K02340; EC 2.7.7.7]
* BJAB0868_00298: DNA polymerase III, chi subunit [K02339; EC 2.7.7.7]
* BJAB0868_00015: DNA polymerase sliding clamp subunit (PCNA-like protein) [K02338; EC 2.7.7.7]
* BJAB0868_01163: Replicative DNA helicase [K02314; EC 5.6.2.3]
* BJAB0868_02416: Replicative DNA helicase [K02314; EC 5.6.2.3]
* BJAB0868_03041: Replicative DNA helicase [K02314; EC 5.6.2.3]
* BJAB0868_00851: DNA primase (bacterial type) [K02316; EC 2.7.7.101]
* BJAB0868_03530: Single-stranded DNA-binding protein [K03111]
* BJAB0868_00669: DNA polymerase I - 3'-5' exonuclease and polymerase domains [K02335; EC 2.7.7.7]
* BJAB0868_00817: NAD-dependent DNA ligase (contains BRCT domain type II) [K01972; EC 6.5.1.2]

The pathway described above: DNA replication - Acinetobacter baumannii BJAB0868
KEGG pathway abaj03030
Class: Genetic Information Processing > Replication and repair

A complex network of interacting proteins and enzymes is required for DNA replication. Generally, DNA replication follows a multistep enzymatic pathway. At the DNA replication fork, a DNA helicase (DnaB or MCM complex) precedes the DNA synthetic machinery and unwinds the duplex parental DNA in cooperation with the SSB or RPA. On the leading strand, replication occurs continuously in a 5 to 3 direction, whereas on the lagging strand, DNA replication occurs discontinuously by synthesis and joining of short Okazaki fragments. In prokaryotes, the leading strand replication apparatus consists of a DNA polymerase (pol III core), a sliding clamp (beta), and a clamp loader (gamma delta complex). The DNA primase (DnaG) is needed to form RNA primers. Normally, during replication of the lagging-strand DNA template, an RNA primer is removed either by an RNase H or by the 5 to 3 exonuclease activity of DNA pol I, and the DNA ligase joins the Okazaki fragments. In eukaryotes, three DNA polymerases (alpha, delta, and epsilon) have been identified. DNA primase forms a permanent complex with DNA polymerase alpha. PCNA and RFC function as a clamp and a clamp loader. FEN 1 and RNase H1 remove the RNA from the Okazaki fragments and DNA ligase I joins the DNA.
